De Novo Triacylglycerol Biosynthesis TG(10:0/12:0/i-16:0) (SMP0101266, PW102306)

Organism: Mus musculus
Category: Metabolic

Summary:
A triglyceride (TG, triacylglycerol, TAG, or triacylglyceride) is an ester derived from glycerol and three fatty acids. Triglycerides are the main constituents of body fat in humans and other animals, as well as vegetable fat. They are also present in the blood to enable the bidirectional transference of adipose fat and blood glucose from the liver, and are a major component of human skin oils (Wikipedia). De novo biosynthesis of triglycerides is also known as the phosphatidic acid pathway, and it is mainly associated with the liver and adipose tissue. All membrane-localized enzymes are coloured dark green in the image. First, dihydroxyacetone phosphate (or glycerone phosphate) from glycolysis is used by the cytosolic enzyme glycerol-3-phosphate dehydrogenase [NAD(+)] to synthesize sn-glycerol 3-phosphate. Second, the mitochondrial outer membrane enzyme glycerol-3-phosphate acyltransferase esterifies an acyl-group to the sn-1 position of sn-glycerol 3-phosphate to form 1-acyl-sn-glycerol 3-phosphate (lysophosphatidic acid or LPA). The next three steps are localized to the endoplasmic reticulum membrane. The enzyme 1-acyl-sn-glycerol-3-phosphate acyltransferase converts LPA into phosphatidic acid (1,2-diacyl-sn-glycerol 3-phosphate) by esterifying an acyl-group to the sn-2 position of the glycerol backbone. Next, magnesium-dependent phosphatidate phosphatase catalyzes the conversion of phosphatidic acid into diacylglycerol. Last, the enzyme diacylglycerol O-acyltransferase synthesizes triacylglycerol from diacylglycerol and a fatty acyl-CoA.

Proteins:
Diacylglycerol O-acyltransferase 1 (Dgat1, Q9Z2A7); Glycerol-3-phosphate acyltransferase 1, mitochondrial (Gpam, Q61586); Phosphatidate phosphatase LPIN1 (Lpin1, Q91ZP3); 1-acyl-sn-glycerol-3-phosphate acyltransferase beta (Agpat2, Q8K3K7); Glycerol-3-phosphate dehydrogenase [NAD(+)], cytoplasmic (Gpd1, P13707)

Metabolites:
Coenzyme A; DG(10:0/12:0/0:0); Decanoyl-CoA; Dihydroxyacetone phosphate; Glycerol 3-phosphate; Hydrogen Ion; Isohexadecanoyl-CoA; LPA(10:0/0:0); Lauroyl-CoA; NAD; NADH; PA(10:0/12:0); Phosphate; TG(10:0/12:0/i-16:0); Water

Reactions and transport:
1. NADH + Dihydroxyacetone phosphate + Hydrogen Ion => NAD + Glycerol 3-phosphate; enzyme: Glycerol-3-phosphate dehydrogenase [NAD(+)], cytoplasmic (Gpd1)
2. Decanoyl-CoA + Glycerol 3-phosphate => Coenzyme A + LPA(10:0/0:0); enzyme: Glycerol-3-phosphate acyltransferase 1, mitochondrial (Gpam)
3. Transport: LPA(10:0/0:0) [Mitochondrial Outer Membrane] => LPA(10:0/0:0) [Endoplasmic Reticulum Membrane]
4. Lauroyl-CoA + LPA(10:0/0:0) => Coenzyme A + PA(10:0/12:0); enzyme: 1-acyl-sn-glycerol-3-phosphate acyltransferase beta (Agpat2)
5. PA(10:0/12:0) + Water => DG(10:0/12:0/0:0) + Phosphate; enzyme: Phosphatidate phosphatase LPIN1 (Lpin1)
6. Isohexadecanoyl-CoA + DG(10:0/12:0/0:0) => Coenzyme A + TG(10:0/12:0/i-16:0); enzyme: Diacylglycerol O-acyltransferase 1 (Dgat1)

Linked pathways:
Glycolysis via Dihydroxyacetone phosphate